Butanoate metabolism in an organism or community that the file does not name
Subsystem of PS_utrecht_gapfilled_RCH2-xylose (NJPBioInfoProjects/bf768_final_project_psimiae_database), a genome-scale metabolic model of an organism or community that the file does not name. It holds 4 reactions.
The model file names no subsystems; reactions are grouped by the subsystem or pathway that their identifiers have in BiGG, VMH, KEGG or MetaCyc, so a group may be only a fragment of its pathway.

reaction | equation | compartment | EC | gene rule | PMID
Vinylacetyl-CoA delta3-delta2-isomerase | Crotonyl-CoA → 3-Butenoyl-CoA | cytosol | 5.3.3.3 | - | -
4-hydroxybutanoyl-CoA hydro-lyase | H2O + 3-Butenoyl-CoA → 4-Hydroxybutyryl-CoA | cytosol | 4.2.1.120 | - | -
acetyl-CoA: 4-hydroxybutanoate CoA transferase | 4-Hydroxybutyryl-CoA + Acetate → Acetyl-CoA + 4-Hydroxybutanoate | cytosol | 2.8.3.- | - | -
4-Hydroxybutanoate:NAD+ oxidoreductase | 4-Hydroxybutanoate + NAD → 4-Oxobutanoate + H+ + NADH | cytosol | 1.1.1.61, 1.2.1.16 | - | -